Metabolic pathways - Flavobacterium okayamense (part 1 of 4)
KEGG pathway fok01100
Organism: Flavobacterium okayamense (Prokaryotes > Bacteria > Bacteroidota > Flavobacterium)
Genes are placed on KEGG's reference pathway by orthology. The organism may not use every step.
Only part of this genome's gene assignments is listed here.
Class: Pathway map

## Fatty acid biosynthesis, elongation (module M00083, complete in this genome)
1) Acetyl-[acyl-carrier protein] + Malonyl-[acyl-carrier protein] <=> Acetoacetyl-[acp]. Acetyl-[acyl-carrier protein] + Malonyl-[acyl-carrier protein] <=> Acetoacetyl-[acp] + CO2 + Acyl-carrier protein (R04355, EC 2.3.1.179). Catalysed by 3-oxoacyl-[acyl-carrier-protein] synthase II: fabF (KK2020170_05580).
2) Acetoacetyl-[acp] <=> (3R)-3-Hydroxybutanoyl-[acyl-carrier protein]. Reaction R04533.
3) (3R)-3-Hydroxybutanoyl-[acyl-carrier protein] <=> But-2-enoyl-[acyl-carrier protein]. (3R)-3-Hydroxybutanoyl-[acyl-carrier protein] <=> But-2-enoyl-[acyl-carrier protein] + H2O (R04428, EC 4.2.1.59). Catalysed by UDP-3-O-[3-hydroxymyristoyl] N-acetylglucosamine deacetylase / 3-hydroxyacyl-[acyl-carrier-protein] dehydratase: fabZ (KK2020170_16670).
4) But-2-enoyl-[acyl-carrier protein] <=> Butyryl-[acp]. Butyryl-[acp] + NAD+ <=> But-2-enoyl-[acyl-carrier protein] + NADH + H+ (R04429, EC 1.3.1.9). Catalysed by enoyl-[acyl-carrier protein] reductase I: KK2020170_23640. Alternatively: Butyryl-[acp] + NADP+ <=> But-2-enoyl-[acyl-carrier protein] + NADPH + H+ (R04430, EC 1.3.1.10). Catalysed by enoyl-[acyl-carrier protein] reductase I: KK2020170_23640.
5) Butyryl-[acp] + Malonyl-[acyl-carrier protein] <=> 3-Oxohexanoyl-[acp]. Butyryl-[acp] + Malonyl-[acyl-carrier protein] <=> 3-Oxohexanoyl-[acp] + CO2 + Acyl-carrier protein (R04952, EC 2.3.1.179). Catalysed by 3-oxoacyl-[acyl-carrier-protein] synthase II: fabF.
6) 3-Oxohexanoyl-[acp] <=> (3R)-3-Hydroxyhexanoyl-[acyl-carrier protein]. Reaction R04953.
7) (3R)-3-Hydroxyhexanoyl-[acyl-carrier protein] <=> trans-Hex-2-enoyl-[acp]. (3R)-3-Hydroxyhexanoyl-[acyl-carrier protein] <=> trans-Hex-2-enoyl-[acp] + H2O (R04954, EC 4.2.1.59). Catalysed by UDP-3-O-[3-hydroxymyristoyl] N-acetylglucosamine deacetylase / 3-hydroxyacyl-[acyl-carrier-protein] dehydratase: fabZ.
8) trans-Hex-2-enoyl-[acp] <=> Hexanoyl-[acp]. Hexanoyl-[acp] + NAD+ <=> trans-Hex-2-enoyl-[acp] + NADH + H+ (R04955, EC 1.3.1.9). Catalysed by enoyl-[acyl-carrier protein] reductase I: KK2020170_23640. Alternatively: Hexanoyl-[acp] + NADP+ <=> trans-Hex-2-enoyl-[acp] + NADPH + H+ (R04956, EC 1.3.1.10). Catalysed by enoyl-[acyl-carrier protein] reductase I: KK2020170_23640.
9) Hexanoyl-[acp] + Malonyl-[acyl-carrier protein] <=> 3-Oxooctanoyl-[acp]. Hexanoyl-[acp] + Malonyl-[acyl-carrier protein] <=> 3-Oxooctanoyl-[acp] + CO2 + Acyl-carrier protein (R04957, EC 2.3.1.179). Catalysed by 3-oxoacyl-[acyl-carrier-protein] synthase II: fabF.
10) 3-Oxooctanoyl-[acp] <=> (3R)-3-Hydroxyoctanoyl-[acyl-carrier protein]. Reaction R04536.
11) (3R)-3-Hydroxyoctanoyl-[acyl-carrier protein] <=> trans-Oct-2-enoyl-[acp]. (3R)-3-Hydroxyoctanoyl-[acyl-carrier protein] <=> trans-Oct-2-enoyl-[acp] + H2O (R04537, EC 4.2.1.59). Catalysed by UDP-3-O-[3-hydroxymyristoyl] N-acetylglucosamine deacetylase / 3-hydroxyacyl-[acyl-carrier-protein] dehydratase: fabZ.
12) trans-Oct-2-enoyl-[acp] <=> Octanoyl-[acp]. Octanoyl-[acp] + NAD+ <=> trans-Oct-2-enoyl-[acp] + NADH + H+ (R04958, EC 1.3.1.9). Catalysed by enoyl-[acyl-carrier protein] reductase I: KK2020170_23640. Alternatively: Octanoyl-[acp] + NADP+ <=> trans-Oct-2-enoyl-[acp] + NADPH + H+ (R04959, EC 1.3.1.10). Catalysed by enoyl-[acyl-carrier protein] reductase I: KK2020170_23640.
13) Octanoyl-[acp] + Malonyl-[acyl-carrier protein] <=> 3-Oxodecanoyl-[acp]. Octanoyl-[acp] + Malonyl-[acyl-carrier protein] <=> 3-Oxodecanoyl-[acp] + CO2 + Acyl-carrier protein (R04960, EC 2.3.1.179). Catalysed by 3-oxoacyl-[acyl-carrier-protein] synthase II: fabF.
14) 3-Oxodecanoyl-[acp] <=> (3R)-3-Hydroxydecanoyl-[acyl-carrier protein]. Reaction R04534.
15) (3R)-3-Hydroxydecanoyl-[acyl-carrier protein] <=> trans-Dec-2-enoyl-[acp]. (3R)-3-Hydroxydecanoyl-[acyl-carrier protein] <=> trans-Dec-2-enoyl-[acp] + H2O (R04535, EC 4.2.1.59). Catalysed by UDP-3-O-[3-hydroxymyristoyl] N-acetylglucosamine deacetylase / 3-hydroxyacyl-[acyl-carrier-protein] dehydratase: fabZ.
16) trans-Dec-2-enoyl-[acp] <=> Decanoyl-[acp]. Decanoyl-[acp] + NAD+ <=> trans-Dec-2-enoyl-[acp] + NADH + H+ (R04961, EC 1.3.1.9). Catalysed by enoyl-[acyl-carrier protein] reductase I: KK2020170_23640. Alternatively: Decanoyl-[acp] + NADP+ <=> trans-Dec-2-enoyl-[acp] + NADPH + H+ (R04962, EC 1.3.1.10). Catalysed by enoyl-[acyl-carrier protein] reductase I: KK2020170_23640.
17) Decanoyl-[acp] + Malonyl-[acyl-carrier protein] <=> 3-Oxododecanoyl-[acp]. Decanoyl-[acp] + Malonyl-[acyl-carrier protein] <=> 3-Oxododecanoyl-[acp] + CO2 + Acyl-carrier protein (R04963, EC 2.3.1.179). Catalysed by 3-oxoacyl-[acyl-carrier-protein] synthase II: fabF.
18) 3-Oxododecanoyl-[acp] <=> (3R)-3-Hydroxydodecanoyl-[acyl-carrier protein]. Reaction R04964.
19) (3R)-3-Hydroxydodecanoyl-[acyl-carrier protein] <=> trans-Dodec-2-enoyl-[acp]. (3R)-3-Hydroxydodecanoyl-[acyl-carrier protein] <=> trans-Dodec-2-enoyl-[acp] + H2O (R04965, EC 4.2.1.59). Catalysed by UDP-3-O-[3-hydroxymyristoyl] N-acetylglucosamine deacetylase / 3-hydroxyacyl-[acyl-carrier-protein] dehydratase: fabZ.
20) trans-Dodec-2-enoyl-[acp] <=> Dodecanoyl-[acyl-carrier protein]. Dodecanoyl-[acyl-carrier protein] + NAD+ <=> trans-Dodec-2-enoyl-[acp] + NADH + H+ (R04724, EC 1.3.1.9). Catalysed by enoyl-[acyl-carrier protein] reductase I: KK2020170_23640. Alternatively: Dodecanoyl-[acyl-carrier protein] + NADP+ <=> trans-Dodec-2-enoyl-[acp] + NADPH + H+ (R04725, EC 1.3.1.10). Catalysed by enoyl-[acyl-carrier protein] reductase I: KK2020170_23640.
21) Dodecanoyl-[acyl-carrier protein] + Malonyl-[acyl-carrier protein] <=> 3-Oxotetradecanoyl-[acp]. Dodecanoyl-[acyl-carrier protein] + Malonyl-[acyl-carrier protein] <=> 3-Oxotetradecanoyl-[acp] + CO2 + Acyl-carrier protein (R04726, EC 2.3.1.179). Catalysed by 3-oxoacyl-[acyl-carrier-protein] synthase II: fabF.
22) 3-Oxotetradecanoyl-[acp] <=> (3R)-3-Hydroxytetradecanoyl-[acyl-carrier protein]. Reaction R04566.
23) (3R)-3-Hydroxytetradecanoyl-[acyl-carrier protein] <=> trans-Tetradec-2-enoyl-[acp]. (3R)-3-Hydroxytetradecanoyl-[acyl-carrier protein] <=> trans-Tetradec-2-enoyl-[acp] + H2O (R04568, EC 4.2.1.59). Catalysed by UDP-3-O-[3-hydroxymyristoyl] N-acetylglucosamine deacetylase / 3-hydroxyacyl-[acyl-carrier-protein] dehydratase: fabZ.
24) trans-Tetradec-2-enoyl-[acp] <=> Tetradecanoyl-[acp]. Tetradecanoyl-[acp] + NAD+ <=> trans-Tetradec-2-enoyl-[acp] + NADH + H+ (R04966, EC 1.3.1.9). Catalysed by enoyl-[acyl-carrier protein] reductase I: KK2020170_23640. Alternatively: Tetradecanoyl-[acp] + NADP+ <=> trans-Tetradec-2-enoyl-[acp] + NADPH + H+ (R04967, EC 1.3.1.10). Catalysed by enoyl-[acyl-carrier protein] reductase I: KK2020170_23640.
25) Tetradecanoyl-[acp] + Malonyl-[acyl-carrier protein] <=> 3-Oxohexadecanoyl-[acp]. Tetradecanoyl-[acp] + Malonyl-[acyl-carrier protein] <=> 3-Oxohexadecanoyl-[acp] + CO2 + Acyl-carrier protein (R04968, EC 2.3.1.179). Catalysed by 3-oxoacyl-[acyl-carrier-protein] synthase II: fabF.
26) 3-Oxohexadecanoyl-[acp] <=> (3R)-3-Hydroxypalmitoyl-[acyl-carrier protein]. Reaction R04543.
27) (3R)-3-Hydroxypalmitoyl-[acyl-carrier protein] <=> trans-Hexadec-2-enoyl-[acp]. (3R)-3-Hydroxypalmitoyl-[acyl-carrier protein] <=> trans-Hexadec-2-enoyl-[acp] + H2O (R04544, EC 4.2.1.59). Catalysed by UDP-3-O-[3-hydroxymyristoyl] N-acetylglucosamine deacetylase / 3-hydroxyacyl-[acyl-carrier-protein] dehydratase: fabZ.
28) trans-Hexadec-2-enoyl-[acp] <=> Hexadecanoyl-[acp]. Hexadecanoyl-[acp] + NAD+ <=> trans-Hexadec-2-enoyl-[acp] + NADH + H+ (R04969, EC 1.3.1.9). Catalysed by enoyl-[acyl-carrier protein] reductase I: KK2020170_23640. Alternatively: Hexadecanoyl-[acp] + NADP+ <=> trans-Hexadec-2-enoyl-[acp] + NADPH + H+ (R04970, EC 1.3.1.10). Catalysed by enoyl-[acyl-carrier protein] reductase I: KK2020170_23640.

## De novo purine biosynthesis, PRPP + glutamine => IMP (module M00048, complete in this genome)
1) 5-Phospho-alpha-D-ribose 1-diphosphate + L-Glutamine <=> 5-Phosphoribosylamine. 5-Phosphoribosylamine + Diphosphate + L-Glutamate <=> L-Glutamine + 5-Phospho-alpha-D-ribose 1-diphosphate + H2O (R01072, EC 2.4.2.14). Catalysed by amidophosphoribosyltransferase: purF (KK2020170_05530).
2) 5-Phosphoribosylamine <=> 5'-Phosphoribosylglycinamide. ATP + 5-Phosphoribosylamine + Glycine <=> ADP + Orthophosphate + 5'-Phosphoribosylglycinamide (R04144, EC 6.3.4.13). Catalysed by phosphoribosylamine---glycine ligase: purD (KK2020170_07140).
3) 5'-Phosphoribosylglycinamide <=> 5'-Phosphoribosyl-N-formylglycinamide. 10-Formyltetrahydrofolate + 5'-Phosphoribosylglycinamide <=> Tetrahydrofolate + 5'-Phosphoribosyl-N-formylglycinamide (R04325, EC 2.1.2.2). Catalysed by phosphoribosylglycinamide formyltransferase 1: purN (KK2020170_05560). Alternatively: Formate + ATP + 5'-Phosphoribosylglycinamide <=> ADP + Orthophosphate + 5'-Phosphoribosyl-N-formylglycinamide (R06974, EC 6.3.1.21). Catalysed by phosphoribosylglycinamide formyltransferase 2: purT (KK2020170_03020).
4) 5'-Phosphoribosyl-N-formylglycinamide <=> 2-(Formamido)-N1-(5'-phosphoribosyl)acetamidine. ATP + 5'-Phosphoribosyl-N-formylglycinamide + L-Glutamine + H2O <=> ADP + Orthophosphate + 2-(Formamido)-N1-(5'-phosphoribosyl)acetamidine + L-Glutamate (R04463, EC 6.3.5.3). Catalysed by phosphoribosylformylglycinamidine synthase: purL (KK2020170_21590).
5) 2-(Formamido)-N1-(5'-phosphoribosyl)acetamidine <=> Aminoimidazole ribotide. ATP + 2-(Formamido)-N1-(5'-phosphoribosyl)acetamidine <=> ADP + Orthophosphate + Aminoimidazole ribotide (R04208, EC 6.3.3.1). Catalysed by phosphoribosylformylglycinamidine cyclo-ligase: purM (KK2020170_24280).
6) Aminoimidazole ribotide <=> 5-Carboxyamino-1-(5-phospho-D-ribosyl)imidazole. ATP + Aminoimidazole ribotide + HCO3- <=> ADP + Orthophosphate + 5-Carboxyamino-1-(5-phospho-D-ribosyl)imidazole (R07404, EC 6.3.4.18). Catalysed by 5-(carboxyamino)imidazole ribonucleotide synthase: purK (KK2020170_11400).
7) 5-Carboxyamino-1-(5-phospho-D-ribosyl)imidazole <=> 1-(5-Phospho-D-ribosyl)-5-amino-4-imidazolecarboxylate (R07405, EC 5.4.99.18). Catalysed by 5-(carboxyamino)imidazole ribonucleotide mutase: purE (KK2020170_11380).
8) 1-(5-Phospho-D-ribosyl)-5-amino-4-imidazolecarboxylate <=> 1-(5'-Phosphoribosyl)-5-amino-4-(N-succinocarboxamide)-imidazole. ATP + 1-(5-Phospho-D-ribosyl)-5-amino-4-imidazolecarboxylate + L-Aspartate <=> ADP + Orthophosphate + 1-(5'-Phosphoribosyl)-5-amino-4-(N-succinocarboxamide)-imidazole (R04591, EC 6.3.2.6). Catalysed by phosphoribosylaminoimidazole-succinocarboxamide synthase: purC (KK2020170_18550).
9) 1-(5'-Phosphoribosyl)-5-amino-4-(N-succinocarboxamide)-imidazole <=> 1-(5'-Phosphoribosyl)-5-amino-4-imidazolecarboxamide. 1-(5'-Phosphoribosyl)-5-amino-4-(N-succinocarboxamide)-imidazole <=> Fumarate + 1-(5'-Phosphoribosyl)-5-amino-4-imidazolecarboxamide (R04559, EC 4.3.2.2). Catalysed by adenylosuccinate lyase: purB (KK2020170_17050).
10) 1-(5'-Phosphoribosyl)-5-amino-4-imidazolecarboxamide <=> 1-(5'-Phosphoribosyl)-5-formamido-4-imidazolecarboxamide. 10-Formyltetrahydrofolate + 1-(5'-Phosphoribosyl)-5-amino-4-imidazolecarboxamide <=> Tetrahydrofolate + 1-(5'-Phosphoribosyl)-5-formamido-4-imidazolecarboxamide (R04560, EC 2.1.2.3). Catalysed by phosphoribosylaminoimidazolecarboxamide formyltransferase / IMP cyclohydrolase: purH (KK2020170_03570).
11) 1-(5'-Phosphoribosyl)-5-formamido-4-imidazolecarboxamide <=> IMP. IMP + H2O <=> 1-(5'-Phosphoribosyl)-5-formamido-4-imidazolecarboxamide (R01127, EC 3.5.4.10). Catalysed by phosphoribosylaminoimidazolecarboxamide formyltransferase / IMP cyclohydrolase: purH.

## Citrate cycle (TCA cycle, Krebs cycle) (module M00009, complete in this genome)
1) Acetyl-CoA + Oxaloacetate <=> Citrate. Citrate + CoA <=> Acetyl-CoA + H2O + Oxaloacetate (R00351, EC 2.3.3.1). Catalysed by citrate synthase: gltA (KK2020170_01610).
2) Citrate <=> Isocitrate. Citrate <=> cis-Aconitate + H2O (R01325, EC 4.2.1.3). Catalysed by aconitate hydratase: acnA (KK2020170_00150). Then: Isocitrate <=> cis-Aconitate + H2O (R01900, EC 4.2.1.3). Catalysed by aconitate hydratase: acnA. Alternatively: Citrate <=> Isocitrate (R01324, EC 4.2.1.3). Catalysed by aconitate hydratase: acnA.
3) Isocitrate <=> 2-Oxoglutarate. Isocitrate + NADP+ <=> Oxalosuccinate + NADPH + H+ (R01899, EC 1.1.1.42). Catalysed by isocitrate dehydrogenase: leuB (KK2020170_11780), icd (KK2020170_16250). Then: Oxalosuccinate <=> 2-Oxoglutarate + CO2 (R00268, EC 1.1.1.42). Catalysed by isocitrate dehydrogenase: leuB, icd. Alternatively: Isocitrate + NADP+ <=> 2-Oxoglutarate + CO2 + NADPH + H+ (R00267, EC 1.1.1.42). Catalysed by isocitrate dehydrogenase: leuB, icd.
4) 2-Oxoglutarate + Enzyme N6-(lipoyl)lysine => [Dihydrolipoyllysine-residue succinyltransferase] S-succinyldihydrolipoyllysine. 2-Oxoglutarate + Thiamin diphosphate <=> 3-Carboxy-1-hydroxypropyl-ThPP + CO2 (R00621, EC 1.2.4.2). Catalysed by 2-oxoglutarate dehydrogenase E1 component: sucA (KK2020170_08700). Then: 3-Carboxy-1-hydroxypropyl-ThPP + Enzyme N6-(lipoyl)lysine <=> [Dihydrolipoyllysine-residue succinyltransferase] S-succinyldihydrolipoyllysine + Thiamin diphosphate (R03316, EC 1.2.4.2). Catalysed by 2-oxoglutarate dehydrogenase E1 component: sucA. Alternatively: 2-Oxoglutarate + Enzyme N6-(lipoyl)lysine <=> [Dihydrolipoyllysine-residue succinyltransferase] S-succinyldihydrolipoyllysine + CO2 (R01700, EC 1.2.4.2). Catalysed by 2-oxoglutarate dehydrogenase E1 component: sucA.
5) [Dihydrolipoyllysine-residue succinyltransferase] S-succinyldihydrolipoyllysine => Succinyl-CoA + Enzyme N6-(dihydrolipoyl)lysine. Succinyl-CoA + Enzyme N6-(dihydrolipoyl)lysine <=> CoA + [Dihydrolipoyllysine-residue succinyltransferase] S-succinyldihydrolipoyllysine (R02570, EC 2.3.1.61). Catalysed by 2-oxoglutarate dehydrogenase E2 component (dihydrolipoamide succinyltransferase): sucB (KK2020170_08710), bfmBB (KK2020170_14130).
6) Enzyme N6-(dihydrolipoyl)lysine <=> Enzyme N6-(lipoyl)lysine. Enzyme N6-(dihydrolipoyl)lysine + NAD+ <=> Enzyme N6-(lipoyl)lysine + NADH + H+ (R07618, EC 1.8.1.4). Catalysed by dihydrolipoyl dehydrogenase: lpdA2 (KK2020170_15030), lpdA1 (KK2020170_18880).
7) Succinyl-CoA <=> Succinate. ATP + Succinate + CoA <=> ADP + Orthophosphate + Succinyl-CoA (R00405, EC 6.2.1.5). Catalysed by succinyl-CoA synthetase alpha subunit: sucD (KK2020170_16720); succinyl-CoA synthetase beta subunit: sucC (KK2020170_24060).
8) Succinate <=> Fumarate. Quinone + Succinate <=> Hydroquinone + Fumarate (R02164, EC 1.3.5.1). Catalysed by succinate dehydrogenase flavoprotein subunit: sdhA (KK2020170_05280); succinate dehydrogenase iron-sulfur subunit: sdhB (KK2020170_05270); succinate dehydrogenase cytochrome b subunit: KK2020170_05290.
9) Fumarate <=> (S)-Malate. (S)-Malate <=> Fumarate + H2O (R01082, EC 4.2.1.2). Catalysed by fumarate hydratase, class I: fumB (KK2020170_07420); fumarate hydratase, class II: fumC (KK2020170_20790).
10) (S)-Malate <=> Oxaloacetate. (S)-Malate + NAD+ <=> Oxaloacetate + NADH + H+ (R00342, EC 1.1.1.37). Catalysed by malate dehydrogenase: mdh (KK2020170_15970).

## Histidine biosynthesis, PRPP => histidine (module M00026, complete in this genome)
1) 5-Phospho-alpha-D-ribose 1-diphosphate <=> 1-(5-Phospho-D-ribosyl)-ATP. 1-(5-Phospho-D-ribosyl)-ATP + Diphosphate <=> ATP + 5-Phospho-alpha-D-ribose 1-diphosphate (R01071, EC 2.4.2.17). Catalysed by ATP phosphoribosyltransferase: hisG (KK2020170_16340).
2) 1-(5-Phospho-D-ribosyl)-ATP <=> Phosphoribosyl-AMP. 1-(5-Phospho-D-ribosyl)-ATP + H2O <=> Phosphoribosyl-AMP + Diphosphate (R04035, EC 3.6.1.31). Catalysed by phosphoribosyl-AMP cyclohydrolase / phosphoribosyl-ATP pyrophosphohydrolase: hisIE (KK2020170_16410).
3) Phosphoribosyl-AMP <=> 5-(5-Phospho-D-ribosylaminoformimino)-1-(5-phosphoribosyl)-imidazole-4-carboxamide. Phosphoribosyl-AMP + H2O <=> 5-(5-Phospho-D-ribosylaminoformimino)-1-(5-phosphoribosyl)-imidazole-4-carboxamide (R04037, EC 3.5.4.19). Catalysed by phosphoribosyl-AMP cyclohydrolase / phosphoribosyl-ATP pyrophosphohydrolase: hisIE.
4) 5-(5-Phospho-D-ribosylaminoformimino)-1-(5-phosphoribosyl)-imidazole-4-carboxamide <=> N-(5'-Phospho-D-1'-ribulosylformimino)-5-amino-1-(5''-phospho-D-ribosyl)-4-imidazolecarboxamide (R04640, EC 5.3.1.16). Catalysed by phosphoribosylformimino-5-aminoimidazole carboxamide ribotide isomerase: hisA (KK2020170_16390).
5) N-(5'-Phospho-D-1'-ribulosylformimino)-5-amino-1-(5''-phospho-D-ribosyl)-4-imidazolecarboxamide <=> D-erythro-1-(Imidazol-4-yl)glycerol 3-phosphate. N-(5'-Phospho-D-1'-ribulosylformimino)-5-amino-1-(5''-phospho-D-ribosyl)-4-imidazolecarboxamide + L-Glutamine <=> D-erythro-1-(Imidazol-4-yl)glycerol 3-phosphate + 1-(5'-Phosphoribosyl)-5-amino-4-imidazolecarboxamide + L-Glutamate (R04558, EC 4.3.2.10). Catalysed by imidazole glycerol-phosphate synthase subunit HisF: hisF (KK2020170_16400); imidazole glycerol-phosphate synthase subunit HisH: hisH (KK2020170_16380).
6) D-erythro-1-(Imidazol-4-yl)glycerol 3-phosphate <=> 3-(Imidazol-4-yl)-2-oxopropyl phosphate. D-erythro-1-(Imidazol-4-yl)glycerol 3-phosphate <=> 3-(Imidazol-4-yl)-2-oxopropyl phosphate + H2O (R03457, EC 4.2.1.19). Catalysed by imidazoleglycerol-phosphate dehydratase / histidinol-phosphatase: hisB (KK2020170_16370).
7) 3-(Imidazol-4-yl)-2-oxopropyl phosphate <=> L-Histidinol phosphate. L-Histidinol phosphate + 2-Oxoglutarate <=> 3-(Imidazol-4-yl)-2-oxopropyl phosphate + L-Glutamate (R03243, EC 2.6.1.9). Catalysed by histidinol-phosphate aminotransferase: hisC (KK2020170_16360).
8) L-Histidinol phosphate <=> L-Histidinol. L-Histidinol phosphate + H2O <=> L-Histidinol + Orthophosphate (R03013, EC 3.1.3.15). Catalysed by imidazoleglycerol-phosphate dehydratase / histidinol-phosphatase: hisB.
9) L-Histidinol <=> L-Histidinal. L-Histidinol + NAD+ <=> L-Histidinal + NADH + H+ (R03012, EC 1.1.1.23). Catalysed by histidinol dehydrogenase: hisD (KK2020170_16350).
10) L-Histidinal <=> L-Histidine. L-Histidinal + H2O + NAD+ <=> L-Histidine + NADH + H+ (R01163, EC 1.1.1.23). Catalysed by histidinol dehydrogenase: hisD.

## Heme biosynthesis, plants and bacteria, glutamate => heme (module M00121, complete in this genome)
1) L-Glutamate <=> L-Glutamyl-tRNA(Glu). tRNA(Glu) + L-Glutamate + ATP <=> L-Glutamyl-tRNA(Glu) + Diphosphate + AMP (R05578, EC 6.1.1.17). Catalysed by glutamyl-tRNA synthetase: gltX (KK2020170_06690).
2) L-Glutamyl-tRNA(Glu) <=> (S)-4-Amino-5-oxopentanoate. L-Glutamyl-tRNA(Glu) + NADPH + H+ <=> (S)-4-Amino-5-oxopentanoate + tRNA(Glu) + NADP+ (R04109, EC 1.2.1.70). Catalysed by glutamyl-tRNA reductase: hemA (KK2020170_07720).
3) (S)-4-Amino-5-oxopentanoate <=> 5-Aminolevulinate. 5-Aminolevulinate <=> (S)-4-Amino-5-oxopentanoate (R02272, EC 5.4.3.8). Catalysed by glutamate-1-semialdehyde 2,1-aminomutase: hemL (KK2020170_12870), KK2020170_15410.
4) 5-Aminolevulinate <=> Porphobilinogen. 2 5-Aminolevulinate <=> Porphobilinogen + 2 H2O (R00036, EC 4.2.1.24). Catalysed by porphobilinogen synthase: hemB (KK2020170_07630).
5) Porphobilinogen <=> Hydroxymethylbilane. 4 Porphobilinogen + H2O <=> Hydroxymethylbilane + 4 Ammonia (R00084, EC 2.5.1.61). Catalysed by hydroxymethylbilane synthase: hemC (KK2020170_07710).
6) Hydroxymethylbilane <=> Uroporphyrinogen III. Reaction R03165.
7) Uroporphyrinogen III <=> Coproporphyrinogen III. Uroporphyrinogen III <=> Coproporphyrinogen III + 4 CO2 (R03197, EC 4.1.1.37). Catalysed by uroporphyrinogen decarboxylase: hemE (KK2020170_07670).
8) Coproporphyrinogen III <=> Protoporphyrinogen IX. Coproporphyrinogen III + Oxygen <=> Protoporphyrinogen IX + 2 CO2 + 2 H2O (R03220, EC 1.3.3.3). Catalysed by coproporphyrinogen III oxidase: hemF (KK2020170_07650). Alternatively: Coproporphyrinogen III + 2 S-Adenosyl-L-methionine <=> Protoporphyrinogen IX + 2 CO2 + 2 L-Methionine + 2 5'-Deoxyadenosine (R06895, EC 1.3.98.3). Catalysed by oxygen-independent coproporphyrinogen III oxidase: hemN (KK2020170_22940).
9) Protoporphyrinogen IX <=> Protoporphyrin. Reaction R03222 or R09489 or R12605.
10) Protoporphyrin <=> Heme. Protoporphyrin + Fe2+ <=> Heme + 2 H+ (R00310, EC 4.98.1.1). Catalysed by protoporphyrin/coproporphyrin ferrochelatase: hemH (KK2020170_07800).

## Deoxyribonucleotide biosynthesis, ADP/GDP/CDP/UDP => dATP/dGTP/dCTP/dUTP (module M00053, complete in this genome)
1) ADP <=> dADP. dADP + Thioredoxin disulfide + H2O <=> Thioredoxin + ADP (R02017, EC 1.17.4.1). Catalysed by ribonucleoside-diphosphate reductase alpha chain: nrdA (KK2020170_04260); ribonucleoside-diphosphate reductase beta chain: nrdB (KK2020170_04270).
2) dADP <=> dATP. ATP + dADP <=> ADP + dATP (R01137, EC 2.7.4.6). Catalysed by nucleoside-diphosphate kinase: ndk (KK2020170_14280).
3) New starting compound: GDP <=> dGDP. dGDP + Thioredoxin disulfide + H2O <=> GDP + Thioredoxin (R02019, EC 1.17.4.1). Catalysed by ribonucleoside-diphosphate reductase alpha chain: nrdA; ribonucleoside-diphosphate reductase beta chain: nrdB.
4) dGDP <=> dGTP. ATP + dGDP <=> ADP + dGTP (R01857, EC 2.7.4.6). Catalysed by nucleoside-diphosphate kinase: ndk.
5) New starting compound: CDP <=> dCDP. dCDP + Thioredoxin disulfide + H2O <=> Thioredoxin + CDP (R02024, EC 1.17.4.1). Catalysed by ribonucleoside-diphosphate reductase alpha chain: nrdA; ribonucleoside-diphosphate reductase beta chain: nrdB.
6) dCDP <=> dCTP. ATP + dCDP <=> ADP + dCTP (R02326, EC 2.7.4.6). Catalysed by nucleoside-diphosphate kinase: ndk.
7) New starting compound: UDP <=> dUDP. dUDP + Thioredoxin disulfide + H2O <=> Thioredoxin + UDP (R02018, EC 1.17.4.1). Catalysed by ribonucleoside-diphosphate reductase alpha chain: nrdA; ribonucleoside-diphosphate reductase beta chain: nrdB.
8) dUDP <=> dUTP. ATP + dUDP <=> ADP + dUTP (R02331, EC 2.7.4.6). Catalysed by nucleoside-diphosphate kinase: ndk.

## Gluconeogenesis, oxaloacetate => fructose-6P (module M00003, complete in this genome)
1) Oxaloacetate <=> Phosphoenolpyruvate. ATP + Oxaloacetate <=> ADP + Phosphoenolpyruvate + CO2 (R00341, EC 4.1.1.49). Catalysed by phosphoenolpyruvate carboxykinase (ATP): pckA (KK2020170_09110).
2) Phosphoenolpyruvate <=> 2-Phospho-D-glycerate. 2-Phospho-D-glycerate <=> Phosphoenolpyruvate + H2O (R00658, EC 4.2.1.11). Catalysed by enolase 1/2/3: eno (KK2020170_01620).
3) 2-Phospho-D-glycerate <=> 3-Phospho-D-glycerate (R01518, EC 5.4.2.12). Catalysed by 2,3-bisphosphoglycerate-independent phosphoglycerate mutase: gpmI (KK2020170_02730).
4) 3-Phospho-D-glycerate <=> 3-Phospho-D-glyceroyl phosphate. ATP + 3-Phospho-D-glycerate <=> ADP + 3-Phospho-D-glyceroyl phosphate (R01512, EC 2.7.2.3). Catalysed by phosphoglycerate kinase: pgk (KK2020170_06560).
5) 3-Phospho-D-glyceroyl phosphate <=> D-Glyceraldehyde 3-phosphate. D-Glyceraldehyde 3-phosphate + Orthophosphate + NAD+ <=> 3-Phospho-D-glyceroyl phosphate + NADH + H+ (R01061, EC 1.2.1.12). Catalysed by glyceraldehyde 3-phosphate dehydrogenase (phosphorylating): gapA2 (KK2020170_00100), gapA1 (KK2020170_13290), gapA3 (KK2020170_20350).
6) D-Glyceraldehyde 3-phosphate <=> Glycerone phosphate (R01015, EC 5.3.1.1). Catalysed by triosephosphate isomerase (TIM): tpiA (KK2020170_17580).
7) Glycerone phosphate + D-Glyceraldehyde 3-phosphate <=> D-Fructose 1,6-bisphosphate. D-Fructose 1,6-bisphosphate <=> Glycerone phosphate + D-Glyceraldehyde 3-phosphate (R01068, EC 4.1.2.13). Catalysed by fructose-bisphosphate aldolase, class II: fbaA (KK2020170_03520).
8) D-Fructose 1,6-bisphosphate <=> D-Fructose 6-phosphate. D-Fructose 1,6-bisphosphate + H2O <=> D-Fructose 6-phosphate + Orthophosphate (R00762, EC 3.1.3.11). Catalysed by fructose-1,6-bisphosphatase I: fbp (KK2020170_04370).

## Tryptophan biosynthesis, chorismate => tryptophan (module M00023, complete in this genome)
1) Chorismate <=> Anthranilate. Chorismate + Ammonia <=> Anthranilate + Pyruvate + H2O (R00985, EC 4.1.3.27). Catalysed by anthranilate synthase component I: trpE (KK2020170_21370); anthranilate synthase component II: pabA (KK2020170_21380). Alternatively: Chorismate + L-Glutamine <=> Anthranilate + Pyruvate + L-Glutamate (R00986, EC 4.1.3.27). Catalysed by anthranilate synthase component I: trpE; anthranilate synthase component II: pabA.
2) Anthranilate <=> N-(5-Phospho-D-ribosyl)anthranilate. N-(5-Phospho-D-ribosyl)anthranilate + Diphosphate <=> Anthranilate + 5-Phospho-alpha-D-ribose 1-diphosphate (R01073, EC 2.4.2.18). Catalysed by anthranilate phosphoribosyltransferase: trpD (KK2020170_21390).
3) N-(5-Phospho-D-ribosyl)anthranilate <=> 1-(2-Carboxyphenylamino)-1-deoxy-D-ribulose 5-phosphate (R03509, EC 5.3.1.24). Catalysed by phosphoribosylanthranilate isomerase: trpF (KK2020170_21410).
4) 1-(2-Carboxyphenylamino)-1-deoxy-D-ribulose 5-phosphate <=> Indoleglycerol phosphate. 1-(2-Carboxyphenylamino)-1-deoxy-D-ribulose 5-phosphate <=> Indoleglycerol phosphate + CO2 + H2O (R03508, EC 4.1.1.48). Catalysed by indole-3-glycerol phosphate synthase: trpC (KK2020170_21400).
5) Indoleglycerol phosphate <=> L-Tryptophan. L-Serine + Indoleglycerol phosphate <=> L-Tryptophan + D-Glyceraldehyde 3-phosphate + H2O (R02722, EC 4.2.1.20). Catalysed by tryptophan synthase alpha chain: trpA (KK2020170_21430); tryptophan synthase beta chain: trpB (KK2020170_21420).

## Glyoxylate cycle (module M00012, complete in this genome)
1) Acetyl-CoA + Oxaloacetate <=> Citrate. Reaction R00351 (gltA), as in step 1 of module M00009.
2) Citrate <=> cis-Aconitate. Reaction R01325 (acnA), as in step 2 of module M00009.
3) cis-Aconitate <=> Isocitrate. Reaction R01900 (acnA), as in step 2 of module M00009.
4) Isocitrate <=> Glyoxylate. Isocitrate <=> Succinate + Glyoxylate (R00479, EC 4.1.3.1). Catalysed by isocitrate/methylisocitrate lyase: aceA (KK2020170_14250).
5) Acetyl-CoA + Glyoxylate <=> (S)-Malate. (S)-Malate + CoA <=> Acetyl-CoA + H2O + Glyoxylate (R00472, EC 2.3.3.9). Catalysed by malate synthase: aceB (KK2020170_14260).
6) (S)-Malate <=> Oxaloacetate. Reaction R00342 (mdh), as in step 10 of module M00009.

## Guanine ribonucleotide biosynthesis, IMP => GDP,GTP (module M00050, complete in this genome)
1) IMP <=> Xanthosine 5'-phosphate. IMP + NAD+ + H2O <=> Xanthosine 5'-phosphate + NADH + H+ (R01130, EC 1.1.1.205). Catalysed by IMP dehydrogenase: guaB (KK2020170_17010).
2) Xanthosine 5'-phosphate <=> GMP. ATP + Xanthosine 5'-phosphate + Ammonia <=> AMP + Diphosphate + GMP (R01230, EC 6.3.5.2). Catalysed by GMP synthase (glutamine-hydrolysing): guaA (KK2020170_24270). Alternatively: ATP + Xanthosine 5'-phosphate + L-Glutamine + H2O <=> AMP + Diphosphate + GMP + L-Glutamate (R01231, EC 6.3.5.2). Catalysed by GMP synthase (glutamine-hydrolysing): guaA.
3) GMP <=> GDP. ATP + GMP <=> ADP + GDP (R00332, EC 2.7.4.8). Catalysed by guanylate kinase: gmk (KK2020170_05920).
4) GDP <=> GTP. ATP + GDP <=> ADP + GTP (R00330, EC 2.7.4.6). Catalysed by nucleoside-diphosphate kinase: ndk.

## Pyrimidine ribonucleotide biosynthesis, UMP => UDP/UTP,CDP/CTP (module M00052, complete in this genome)
1) UMP <=> UDP. ATP + UMP <=> ADP + UDP (R00158, EC 2.7.4.22). Catalysed by uridylate kinase: pyrH (KK2020170_08890).
2) UDP <=> UTP. ATP + UDP <=> ADP + UTP (R00156, EC 2.7.4.6). Catalysed by nucleoside-diphosphate kinase: ndk.
3) UTP <=> CTP. ATP + UTP + Ammonia <=> ADP + Orthophosphate + CTP (R00571, EC 6.3.4.2). Catalysed by CTP synthase: pyrG (KK2020170_24220). Alternatively: ATP + UTP + L-Glutamine + H2O <=> ADP + Orthophosphate + CTP + L-Glutamate (R00573, EC 6.3.4.2). Catalysed by CTP synthase: pyrG.
4) CTP <=> CDP. ATP + CDP <=> ADP + CTP (R00570, EC 2.7.4.6). Catalysed by nucleoside-diphosphate kinase: ndk.

## Coenzyme A biosynthesis, pantothenate => CoA (module M00120, complete in this genome)
1) Pantothenate <=> D-4'-Phosphopantothenate. ATP + Pantothenate <=> ADP + D-4'-Phosphopantothenate (R03018, EC 2.7.1.33). Catalysed by type III pantothenate kinase: coaX (KK2020170_03710).
2) D-4'-Phosphopantothenate <=> (R)-4'-Phosphopantothenoyl-L-cysteine. CTP + D-4'-Phosphopantothenate + L-Cysteine <=> CMP + Diphosphate + (R)-4'-Phosphopantothenoyl-L-cysteine (R04231, EC 6.3.2.5). Catalysed by phosphopantothenoylcysteine decarboxylase / phosphopantothenate---cysteine ligase: coaBC (KK2020170_23670).
3) (R)-4'-Phosphopantothenoyl-L-cysteine <=> Pantetheine 4'-phosphate. (R)-4'-Phosphopantothenoyl-L-cysteine <=> Pantetheine 4'-phosphate + CO2 (R03269, EC 4.1.1.36). Catalysed by phosphopantothenoylcysteine decarboxylase / phosphopantothenate---cysteine ligase: coaBC.
4) Pantetheine 4'-phosphate <=> Dephospho-CoA. ATP + Pantetheine 4'-phosphate <=> Diphosphate + Dephospho-CoA (R03035, EC 2.7.7.3). Catalysed by pantetheine-phosphate adenylyltransferase: coaD (KK2020170_17770).
5) Dephospho-CoA <=> CoA. ATP + Dephospho-CoA <=> ADP + CoA (R00130, EC 2.7.1.24). Catalysed by dephospho-CoA kinase: coaE (KK2020170_23610).

## Adenine ribonucleotide biosynthesis, IMP => ADP,ATP (module M00049, complete in this genome)
1) IMP <=> N6-(1,2-Dicarboxyethyl)-AMP. GTP + IMP + L-Aspartate <=> GDP + Orthophosphate + N6-(1,2-Dicarboxyethyl)-AMP (R01135, EC 6.3.4.4). Catalysed by adenylosuccinate synthase: purA (KK2020170_15660).
2) N6-(1,2-Dicarboxyethyl)-AMP <=> AMP. N6-(1,2-Dicarboxyethyl)-AMP <=> Fumarate + AMP (R01083, EC 4.3.2.2). Catalysed by adenylosuccinate lyase: purB.
3) AMP <=> ADP. ATP + AMP <=> 2 ADP (R00127, EC 2.7.4.3). Catalysed by adenylate kinase: KK2020170_11420.
4) ADP <=> ATP. ATP + NDP <=> ADP + Nucleoside triphosphate (R00331, EC 2.7.4.6). Catalysed by nucleoside-diphosphate kinase: ndk.

## CMP-KDO biosynthesis, ribulose-5P => CMP-KDO (module M00063, complete in this genome)
1) D-Ribulose 5-phosphate <=> D-Arabinose 5-phosphate. D-Arabinose 5-phosphate <=> D-Ribulose 5-phosphate (R01530, EC 5.3.1.13). Catalysed by arabinose-5-phosphate isomerase: kdsD (KK2020170_00830).
2) D-Arabinose 5-phosphate <=> 3-Deoxy-D-manno-octulosonate 8-phosphate. 3-Deoxy-D-manno-octulosonate 8-phosphate + Orthophosphate <=> Phosphoenolpyruvate + D-Arabinose 5-phosphate + H2O (R03254, EC 2.5.1.55). Catalysed by 2-dehydro-3-deoxyphosphooctonate aldolase (KDO 8-P synthase): kdsA (KK2020170_22570).
3) 3-Deoxy-D-manno-octulosonate 8-phosphate <=> 3-Deoxy-D-manno-octulosonate. 3-Deoxy-D-manno-octulosonate 8-phosphate + H2O <=> 3-Deoxy-D-manno-octulosonate + Orthophosphate (R03350, EC 3.1.3.45). Catalysed by 3-deoxy-D-manno-octulosonate 8-phosphate phosphatase (KDO 8-P phosphatase): kdsC (KK2020170_18720).
4) 3-Deoxy-D-manno-octulosonate <=> CMP-3-deoxy-D-manno-octulosonate. CTP + 3-Deoxy-D-manno-octulosonate <=> Diphosphate + CMP-3-deoxy-D-manno-octulosonate (R03351, EC 2.7.7.38). Catalysed by 3-deoxy-manno-octulosonate cytidylyltransferase (CMP-KDO synthetase): kdsB (KK2020170_20230).

## Histidine degradation, histidine => N-formiminoglutamate => glutamate (module M00045, complete in this genome)
1) L-Histidine <=> Urocanate. L-Histidine <=> Urocanate + Ammonia (R01168, EC 4.3.1.3). Catalysed by histidine ammonia-lyase: hutH1 (KK2020170_20580).
2) Urocanate <=> 4-Imidazolone-5-propanoate. 4-Imidazolone-5-propanoate <=> Urocanate + H2O (R02914, EC 4.2.1.49). Catalysed by urocanate hydratase: hutU (KK2020170_12760).
3) 4-Imidazolone-5-propanoate <=> N-Formimino-L-glutamate. 4-Imidazolone-5-propanoate + H2O <=> N-Formimino-L-glutamate (R02288, EC 3.5.2.7). Catalysed by imidazolonepropionase: hutI (KK2020170_20810).
4) N-Formimino-L-glutamate <=> N-Formyl-L-glutamate. Reaction R02286.
5) N-Formyl-L-glutamate <=> L-Glutamate. Reaction R00525.
Alternative to steps 4-5: N-Formimino-L-glutamate <=> L-Glutamate. N-Formimino-L-glutamate + H2O <=> L-Glutamate + Formamide (R02285, EC 3.5.3.8). Catalysed by formiminoglutamase: KK2020170_20830.

## Glycine cleavage system (module M00621, complete in this genome)
1) Glycine + Lipoylprotein <=> [Protein]-S8-aminomethyldihydrolipoyllysine + CO2 (R03425, EC 1.4.4.2). Catalysed by glycine cleavage system P protein (glycine dehydrogenase): gcvP (KK2020170_11290).
2) [Protein]-S8-aminomethyldihydrolipoyllysine + Tetrahydrofolate <=> Dihydrolipoylprotein + 5,10-Methylenetetrahydrofolate + Ammonia (R04125, EC 2.1.2.10). Catalysed by glycine cleavage system T protein (aminomethyltransferase): gcvT (KK2020170_20590).
3) Dihydrolipoylprotein <=> Lipoylprotein. Dihydrolipoylprotein + NAD+ <=> Lipoylprotein + NADH + H+ (R03815, EC 1.8.1.4). Catalysed by dihydrolipoyl dehydrogenase: lpdA2, lpdA1.
4) From the substrate of step 2: Glycine + Tetrahydrofolate <=> Ammonia + 5,10-Methylenetetrahydrofolate. Glycine + Tetrahydrofolate + NAD+ <=> 5,10-Methylenetetrahydrofolate + Ammonia + CO2 + NADH + H+ (R01221, EC 1.4.1.27). Catalysed by glycine cleavage system P protein (glycine dehydrogenase): gcvP; dihydrolipoyl dehydrogenase: lpdA2, lpdA1; glycine cleavage system T protein (aminomethyltransferase): gcvT; glycine cleavage system H protein: gcvH (KK2020170_10160).

## dTDP-L-Rha biosynthesis, Glc-1P => dTDP-L-Rha (module M00793, complete in this genome)
1) D-Glucose 1-phosphate <=> dTDP-glucose. dTTP + D-Glucose 1-phosphate <=> Diphosphate + dTDP-glucose (R02328, EC 2.7.7.24). Catalysed by glucose-1-phosphate thymidylyltransferase: rfbA (KK2020170_06900), KK2020170_08280.
2) dTDP-glucose <=> dTDP-4-oxo-6-deoxy-D-glucose. dTDP-glucose <=> dTDP-4-oxo-6-deoxy-D-glucose + H2O (R06513, EC 4.2.1.46). Catalysed by dTDP-glucose 4,6-dehydratase: rfbB (KK2020170_06890), KK2020170_07100.
